lane122s000601_bin.7.o (franciscozorrilla/soil_auxo): Glycine and Serine Metabolism
Organism: an organism or community that the file does not name
9 reactions and 7 genes.
The model file names no subsystems; reactions are grouped by the subsystem or pathway that their identifiers have in BiGG, VMH, KEGG or MetaCyc, so a group may be only a fragment of its pathway.

1. (S)-alpha-hydroxyglutarate dehydrogenase (AHGDx), EC 1.1.1.272, 1.1.1.399
   (S)-2-Hydroxyglutarate + Nicotinamide adenine dinucleotide ⇌ 2-Oxoglutarate + H+ + Nicotinamide adenine dinucleotide - reduced  (cytosol)
   Genes: k141_435629_flag_1_multi_3_0000_len_1767_1
   MetaNetX MNXR95630

2. D-serine dehydrogenase (DSERDHr)
   Nicotinamide adenine dinucleotide phosphate + D-Serine ⇌ 2-Aminomalonate semialdehyde + H+ + Nicotinamide adenine dinucleotide phosphate - reduced  (cytosol)
   Genes: k141_168794_flag_1_multi_2_0000_len_3270_1
   Rhea 30107, 30108; MetaNetX MNXR97797

3. L-serine dehydrogenase (LSERDHr), EC 1.1.1.276
   Nicotinamide adenine dinucleotide phosphate + L-Serine ⇌ 2-Aminomalonate semialdehyde + H+ + Nicotinamide adenine dinucleotide phosphate - reduced  (cytosol)
   Genes: k141_168794_flag_1_multi_2_0000_len_3270_1
   Rhea 21596, 21597; KEGG R06126; MetaNetX MNXR101242

4. Glycerate kinase (GLYCK2), EC 2.7.1.165, 2.7.1.31
   ATP + (R)-Glycerate → D-Glycerate 2-phosphate + ADP + H+  (cytosol)
   Rhea 27377, 27378; KEGG R08572; MetaNetX MNXR100329

5. Phosphoserine phosphatase (L-serine) (PSP_L), EC 3.1.3.3
   H2O + O-Phospho-L-serine → Phosphate + L-Serine  (cytosol)
   Genes: k141_536574_flag_1_multi_4_0000_len_2106_2
   Rhea 21208, 21209; KEGG R00582; MetaNetX MNXR103260

6. Glycine hydroxymethyltransferase, reversible (GHMT2r), EC 2.1.2.1
   L-Serine + 5,6,7,8-Tetrahydrofolate ⇌ Glycine + H2O + 5,10-Methylenetetrahydrofolate  (cytosol)
   Genes: k141_454426_flag_1_multi_2_0000_len_2098_1
   Rhea 15481, 15482; KEGG R00945; MetaNetX MNXR100142

7. Glycine C-acetyltransferase (GLYAT), EC 2.3.1.29, 2.3.1.37
   Acetyl-CoA + Glycine ⇌ L-2-Amino-3-oxobutanoate + Coenzyme A  (cytosol)
   Rhea 20736, 20737; KEGG R00371; MetaNetX MNXR100313

8. L-serine deaminase (SERD_L), EC 4.3.1.15, 4.3.1.17, 4.3.1.19
   L-Serine → Ammonium + Pyruvate  (cytosol)
   Genes: k141_216730_flag_1_multi_3_0000_len_2473_1
   Rhea 19169, 19170; KEGG R00220, R00223; MetaNetX MNXR104339

9. Sarcosine oxidase (SARCOX), EC 1.5.3.1
   H2O + O2 + Sarcosine → Formaldehyde + Glycine + Hydrogen peroxide  (cytosol)
   Genes: k141_250410_flag_1_multi_2_0000_len_2225_2 or k141_637992_flag_1_multi_3_0000_len_1674_2
   Rhea 13313, 13314; KEGG R00610; MetaNetX MNXR104272